AGORA2 Veillonella parvula ATCC 17745: Vitamin B2 metabolism
Organism: Veillonella parvula ATCC 17745
12 reactions and 10 genes.

1. 3,4-Dihydroxy-2-butanone-4-phosphate synthase, EC 4.1.99.12
   D-ribulose 5-phosphate(2-) => 3,4-dihydroxy-2-butanone 4-phosphate + Formate + H+  (cytosol)
   Genes: 686660.3.1477_6.peg

2. riboflavin synthase, EC 2.5.1.9
   4-(1-D-Ribitylamino)-5-aminouracil + 3,4-dihydroxy-2-butanone 4-phosphate => 6,7-Dimethyl-8-(1-D-ribityl)lumazine + 2 H2O + phosphate  (cytosol)
   Genes: 686660.3.1476_8.peg

3. riboflavin synthase, EC 2.5.1.9
   2 6,7-Dimethyl-8-(1-D-ribityl)lumazine => 4-(1-D-Ribitylamino)-5-aminouracil + Riboflavin  (cytosol)
   Genes: 686660.3.1478_10.peg

4. Riboflavin Kinase, EC 2.7.1.26
   ATP + Riboflavin => ADP + FMN + H+  (cytosol)
   Genes: 686660.3.114_17_19.peg

5. FMN Adenylyltransferase, EC 2.7.7.2
   ATP + FMN + H+ => FAD + Diphosphate  (cytosol)
   Genes: 686660.3.114_17_19.peg

6. diaminohydroxyphosphoribosylaminopryrimidine deaminase (25drapp), EC 3.5.4.26
   2,5-Diamino-6-(ribosylamino)-4-(3H)-pyrimidinone 5-phosphate + H2O + H+ => 5-Amino-6-(5-phosphoribosylamino)uracil + Ammonium  (cytosol)
   Genes: 686660.3.1479_2_5.peg

7. 5-amino-6-(5-phosphoribosylamino)uracil reductase, EC 1.1.1.193
   5-Amino-6-(5-phosphoribosylamino)uracil + H+ + NADPH => 5-Amino-6-(5-phosphoribitylamino)uracil + NADP+  (cytosol)
   Genes: 686660.3.1479_2_5.peg

8. pyrimidine phosphatase, EC 3.1.3.-
   5-Amino-6-(5-phosphoribitylamino)uracil + H2O => 4-(1-D-Ribitylamino)-5-aminouracil + phosphate  (cytosol)

9. Ferroxidase, EC 1.16.3.1
   4 Fe2+ + 4 H+ + O2 => 4 Fe3+ + 2 H2O  (cytosol)
   Genes: HMPREF1035_RS03315

10. GTP cyclohydrolase II, EC 3.5.4.25
   GTP + 3 H2O => 2,5-Diamino-6-hydroxy-4-(5-phosphoribosylamino)-pyrimidine + Formate + 2 H+ + Diphosphate  (cytosol)
   Genes: 686660.3.1477_6.peg

11. diaminohydroxyphosphoribosylaminopyrimidine deaminase, EC 3.5.4.26
   2,5-Diamino-6-hydroxy-4-(5-phosphoribosylamino)-pyrimidine + H2O + H+ => 5-Amino-6-(5-phosphoribosylamino)uracil + Ammonium  (cytosol)
   Genes: (HMPREF1035_RS07810 and HMPREF1035_RS07810) or (WP_004695434.1 or HMPREF1035_RS06745)

12. GTP diphosphokinase, EC 2.7.6.5
   ATP + GTP => AMP + Guanosine 3-diphosphate 5-triphosphate + H+  (cytosol)
   Genes: HMPREF1035_RS09175

Genes: 686660.3.1479_2_5.peg, 686660.3.1477_6.peg, HMPREF1035_RS07810, WP_004695434.1, HMPREF1035_RS06745, HMPREF1035_RS03315, 686660.3.114_17_19.peg, HMPREF1035_RS09175, 686660.3.1476_8.peg, 686660.3.1478_10.peg